Metabolic pathways - Jeotgalibaca arthritidis (part 3 of 5)
KEGG pathway jar01100
Organism: Jeotgalibaca arthritidis (Prokaryotes > Bacteria > Bacilli > Jeotgalibaca)
Genes are placed on KEGG's reference pathway by orthology. The organism may not use every step.

[Guanine ribonucleotide biosynthesis, IMP => GDP,GTP (module M00050, partly present)]
2. Xanthosine 5'-phosphate <=> GMP. ATP + Xanthosine 5'-phosphate + Ammonia <=> AMP + Diphosphate + GMP (R01230, EC 6.3.5.2). Catalysed by GMP synthase (glutamine-hydrolysing): guaA (G7057_01410). Alternatively: ATP + Xanthosine 5'-phosphate + L-Glutamine + H2O <=> AMP + Diphosphate + GMP + L-Glutamate (R01231, EC 6.3.5.2). Catalysed by GMP synthase (glutamine-hydrolysing): guaA.
3. GMP <=> GDP. ATP + GMP <=> ADP + GDP (R00332, EC 2.7.4.8). Catalysed by guanylate kinase: gmk (G7057_09865).
4. GDP <=> GTP. Reaction R00330. No gene is listed for this step.

[Deoxyribonucleotide biosynthesis, ADP/GDP/CDP/UDP => dATP/dGTP/dCTP/dUTP (module M00053, partly present)]
1. ADP <=> dADP. dADP + Thioredoxin disulfide + H2O <=> Thioredoxin + ADP (R02017, EC 1.17.4.1). Catalysed by ribonucleoside-diphosphate reductase alpha chain: nrdE (G7057_04505), G7057_07455; ribonucleoside-diphosphate reductase beta chain: nrdF (G7057_04500).
2. dADP <=> dATP. Reaction R01137. No gene is listed for this step.
3. New starting compound: GDP <=> dGDP. dGDP + Thioredoxin disulfide + H2O <=> GDP + Thioredoxin (R02019, EC 1.17.4.1). Catalysed by ribonucleoside-diphosphate reductase alpha chain: nrdE, G7057_07455; ribonucleoside-diphosphate reductase beta chain: nrdF.
4. dGDP <=> dGTP. Reaction R01857. No gene is listed for this step.
5. New starting compound: CDP <=> dCDP. dCDP + Thioredoxin disulfide + H2O <=> Thioredoxin + CDP (R02024, EC 1.17.4.1). Catalysed by ribonucleoside-diphosphate reductase alpha chain: nrdE, G7057_07455; ribonucleoside-diphosphate reductase beta chain: nrdF.
6. dCDP <=> dCTP. Reaction R02326. No gene is listed for this step.
7. New starting compound: UDP <=> dUDP. dUDP + Thioredoxin disulfide + H2O <=> Thioredoxin + UDP (R02018, EC 1.17.4.1). Catalysed by ribonucleoside-diphosphate reductase alpha chain: nrdE, G7057_07455; ribonucleoside-diphosphate reductase beta chain: nrdF.
8. dUDP <=> dUTP. Reaction R02331. No gene is listed for this step.

[Glucuronate degradation, glucuronate => pyruvate + glyceraldehyde-3P (module M00061, partly present)]
1. D-Glucuronate <=> D-Fructuronate (R01482, EC 5.3.1.12). Catalysed by glucuronate isomerase: uxaC (G7057_03205), uxaC (G7057_06675).
2. D-Fructuronate <=> D-Mannonate. Reaction R02454. No gene is listed for this step.
3. D-Mannonate <=> 2-Dehydro-3-deoxy-D-gluconate. D-Mannonate <=> 2-Dehydro-3-deoxy-D-gluconate + H2O (R05606, EC 4.2.1.8). Catalysed by mannonate dehydratase: uxuA (G7057_03200).
4. 2-Dehydro-3-deoxy-D-gluconate <=> 2-Dehydro-3-deoxy-6-phospho-D-gluconate. ATP + 2-Dehydro-3-deoxy-D-gluconate <=> ADP + 2-Dehydro-3-deoxy-6-phospho-D-gluconate (R01541, EC 2.7.1.45). Catalysed by 2-dehydro-3-deoxygluconokinase: G7057_03375.
5. 2-Dehydro-3-deoxy-6-phospho-D-gluconate <=> Pyruvate + D-Glyceraldehyde 3-phosphate. 2-Dehydro-3-deoxy-6-phospho-D-gluconate <=> D-Glyceraldehyde 3-phosphate + Pyruvate (R05605, EC 4.1.2.14). Catalysed by 2-dehydro-3-deoxyphosphogluconate aldolase / (4S)-4-hydroxy-2-oxoglutarate aldolase: eda (G7057_03210).

[NAD biosynthesis, aspartate => quinolinate => NAD (module M00115, partly present)]
1. L-Aspartate <=> Iminoaspartate. L-Aspartate + NAD+ <=> Iminoaspartate + NADH + H+ (R07410, EC 1.4.1.21). Catalysed by aspartate dehydrogenase: G7057_07650. Alternatively: L-Aspartate + NADP+ <=> Iminoaspartate + NADPH + H+ (R07407, EC 1.4.1.21). Catalysed by aspartate dehydrogenase: G7057_07650.
2. Iminoaspartate <=> Quinolinate. Reaction R04292. No gene is listed for this step.
3. Quinolinate <=> Nicotinate D-ribonucleotide. Reaction R03348. No gene is listed for this step.
4. Nicotinate D-ribonucleotide <=> Deamino-NAD+. ATP + Nicotinate D-ribonucleotide <=> Diphosphate + Deamino-NAD+ (R03005, EC 2.7.7.18). Catalysed by nicotinate-nucleotide adenylyltransferase: G7057_09105.
5. Deamino-NAD+ <=> NAD+. ATP + Deamino-NAD+ + Ammonia <=> AMP + Diphosphate + NAD+ (R00189, EC 6.3.1.5). Catalysed by NAD+ synthase: nadE (G7057_07005).

[Pyrimidine deoxyribonucleotide biosynthesis, UDP => dTTP (module M00938, partly present)]
1. UDP <=> dUDP. Reaction R02018 (nrdE, G7057_07455, nrdF), as in step 7 of module M00053.
2. dUDP <=> dUTP. Reaction R02331. No gene is listed for this step.
3. dUTP <=> dUMP. dUTP + H2O <=> dUMP + Diphosphate (R02100, EC 3.6.1.23). Catalysed by dUTP diphosphatase: G7057_05015.
4. dUMP <=> dTMP. dUMP + 5,10-Methylenetetrahydrofolate <=> Dihydrofolate + dTMP (R02101, EC 2.1.1.45). Catalysed by thymidylate synthase: G7057_10680.
5. dTMP <=> dTDP. ATP + dTMP <=> ADP + dTDP (R02094, EC 2.7.4.9). Catalysed by dTMP kinase: G7057_04660.
6. dTDP <=> dTTP. Reaction R02093. No gene is listed for this step.

[Phenylalanine biosynthesis, chorismate => phenylpyruvate => phenylalanine (module M00024, partly present)]
1. Chorismate <=> Prephenate (R01715, EC 5.4.99.5). Catalysed by chorismate mutase: G7057_06415; chorismate mutase: G7057_00665; chorismate mutase / prephenate dehydratase: G7057_01545.
2. Prephenate <=> Phenylpyruvate. Prephenate <=> Phenylpyruvate + H2O + CO2 (R01373, EC 4.2.1.51). Catalysed by chorismate mutase / prephenate dehydratase: G7057_01545.
3. Phenylpyruvate <=> L-Phenylalanine. L-Phenylalanine + 2-Oxoglutarate <=> Phenylpyruvate + L-Glutamate (R00694, EC 2.6.1.9). Catalysed by histidinol-phosphate aminotransferase: G7057_07750.

[Tyrosine biosynthesis, chorismate => HPP => tyrosine (module M00025, partly present)]
1. Chorismate <=> Prephenate. Reaction R01715 (G7057_06415, G7057_00665, G7057_01545), as in step 1 of module M00024.
2. Prephenate <=> 3-(4-Hydroxyphenyl)pyruvate. Prephenate + NAD+ <=> 3-(4-Hydroxyphenyl)pyruvate + CO2 + NADH + H+ (R01728, EC 1.3.1.12). Catalysed by prephenate dehydrogenase: G7057_01540.
3. 3-(4-Hydroxyphenyl)pyruvate <=> L-Tyrosine. L-Tyrosine + 2-Oxoglutarate <=> 3-(4-Hydroxyphenyl)pyruvate + L-Glutamate (R00734, EC 2.6.1.9). Catalysed by histidinol-phosphate aminotransferase: G7057_07750.

[Adenine ribonucleotide biosynthesis, IMP => ADP,ATP (module M00049, partly present)]
1. IMP <=> N6-(1,2-Dicarboxyethyl)-AMP. GTP + IMP + L-Aspartate <=> GDP + Orthophosphate + N6-(1,2-Dicarboxyethyl)-AMP (R01135, EC 6.3.4.4). Catalysed by adenylosuccinate synthase: G7057_04400.
2. N6-(1,2-Dicarboxyethyl)-AMP <=> AMP. N6-(1,2-Dicarboxyethyl)-AMP <=> Fumarate + AMP (R01083, EC 4.3.2.2). Catalysed by adenylosuccinate lyase: G7057_04405.
3. AMP <=> ADP. ATP + AMP <=> 2 ADP (R00127, EC 2.7.4.3). Catalysed by adenylate kinase: G7057_02850.
4. ADP <=> ATP. Reaction R00331. No gene is listed for this step.

[Pyrimidine ribonucleotide biosynthesis, UMP => UDP/UTP,CDP/CTP (module M00052, partly present)]
1. UMP <=> UDP. ATP + UMP <=> ADP + UDP (R00158, EC 2.7.4.22). Catalysed by uridylate kinase: G7057_11150.
2. UDP <=> UTP. Reaction R00156. No gene is listed for this step.
3. UTP <=> CTP. ATP + UTP + Ammonia <=> ADP + Orthophosphate + CTP (R00571, EC 6.3.4.2). Catalysed by CTP synthase: G7057_04350. Alternatively: ATP + UTP + L-Glutamine + H2O <=> ADP + Orthophosphate + CTP + L-Glutamate (R00573, EC 6.3.4.2). Catalysed by CTP synthase: G7057_04350.
4. CTP <=> CDP. Reaction R00570. No gene is listed for this step.

[Isoleucine biosynthesis, pyruvate => 2-oxobutanoate (module M00535, partly present)]
1. Pyruvate <=> (R)-2-Methylmalate. Reaction R07399. No gene is listed for this step.
2. (R)-2-Methylmalate <=> 2-Methylmaleate. (R)-2-Methylmalate <=> 2-Methylmaleate + H2O (R03896, EC 4.2.1.35). Catalysed by 3-isopropylmalate/(R)-2-methylmalate dehydratase large subunit: leuC; 3-isopropylmalate/(R)-2-methylmalate dehydratase small subunit: leuD.
3. 2-Methylmaleate <=> D-erythro-3-Methylmalate. 2-Methylmaleate + H2O <=> D-erythro-3-Methylmalate (R03898, EC 4.2.1.35). Catalysed by 3-isopropylmalate/(R)-2-methylmalate dehydratase large subunit: leuC; 3-isopropylmalate/(R)-2-methylmalate dehydratase small subunit: leuD.
4. D-erythro-3-Methylmalate <=> 2-Oxobutanoate. 2-Oxobutanoate + CO2 + NADH + H+ <=> D-erythro-3-Methylmalate + NAD+ (R00994, EC 1.1.1.85). Catalysed by 3-isopropylmalate dehydrogenase: leuB.

[Cysteine biosynthesis, methionine => cysteine (module M00609, partly present)]
1. L-Methionine <=> S-Adenosyl-L-methionine. Orthophosphate + Diphosphate + S-Adenosyl-L-methionine <=> ATP + L-Methionine + H2O (R00177, EC 2.5.1.6). Catalysed by S-adenosylmethionine synthetase: G7057_11720.
2. S-Adenosyl-L-methionine <=> S-Adenosyl-L-homocysteine. Reaction R10404. No gene is listed for this step.
3. S-Adenosyl-L-homocysteine <=> S-Ribosyl-L-homocysteine. S-Adenosyl-L-homocysteine + H2O <=> S-Ribosyl-L-homocysteine + Adenine (R00194, EC 3.2.2.9). Catalysed by adenosylhomocysteine nucleosidase: G7057_09270.
4. S-Ribosyl-L-homocysteine <=> L-Homocysteine. S-Ribosyl-L-homocysteine <=> (S)-4,5-Dihydroxypentane-2,3-dione + L-Homocysteine (R01291, EC 4.4.1.21). Catalysed by S-ribosylhomocysteine lyase: G7057_07665.
5. L-Homocysteine <=> L-Cystathionine. Reaction R10305. No gene is listed for this step.
6. L-Cystathionine <=> L-Cysteine. Reaction R01001. No gene is listed for this step.

[Glycogen biosynthesis, glucose-1P => glycogen/starch (module M00854, partly present)]
1. D-Glucose 1-phosphate <=> UDP-glucose. Reaction R00289 (galU, G7057_08345), as in step 3 of module M00549.
2. UDP-glucose <=> Amylose. Reaction R00292. No gene is listed for this step.
3. From the substrate of step 1: D-Glucose 1-phosphate <=> ADP-glucose. ATP + D-Glucose 1-phosphate <=> Diphosphate + ADP-glucose (R00948, EC 2.7.7.27). Catalysed by glucose-1-phosphate adenylyltransferase: glgD (G7057_00690), G7057_00695.
4. ADP-glucose <=> Amylose. Reaction R02421. No gene is listed for this step.
5. Amylose <=> Starch (R02110, EC 2.4.1.18). Catalysed by 1,4-alpha-glucan branching enzyme: glgB (G7057_00700).

[Serine biosynthesis, glycerate-3P => serine (module M00020, partly present)]
1. 3-Phospho-D-glycerate <=> 3-Phosphonooxypyruvate. 3-Phospho-D-glycerate + NAD+ <=> 3-Phosphonooxypyruvate + NADH + H+ (R01513, EC 1.1.1.95). Catalysed by D-3-phosphoglycerate dehydrogenase / 2-oxoglutarate reductase: G7057_00405.
2. 3-Phosphonooxypyruvate <=> O-Phospho-L-serine. O-Phospho-L-serine + 2-Oxoglutarate <=> 3-Phosphonooxypyruvate + L-Glutamate (R04173, EC 2.6.1.52). Catalysed by phosphoserine aminotransferase: serC (G7057_00410).
3. O-Phospho-L-serine <=> L-Serine. Reaction R00582. No gene is listed for this step.

[Glycogen degradation, glycogen => glucose-6P (module M00855, partly present)]
1. Starch <=> D-Glucose 1-phosphate. Starch + Orthophosphate <=> Amylose + D-Glucose 1-phosphate (R02111, EC 2.4.1.1). Catalysed by glycogen phosphorylase: G7057_00680; pullulanase: pulA (G7057_08510).
2. D-Glucose 1-phosphate <=> D-Glucose 6-phosphate (R08639, EC 5.4.2.2). Catalysed by phosphoglucomutase: G7057_07170.

[dTDP-L-Rha biosynthesis, Glc-1P => dTDP-L-Rha (module M00793, partly present)]
1. D-Glucose 1-phosphate <=> dTDP-glucose. dTTP + D-Glucose 1-phosphate <=> Diphosphate + dTDP-glucose (R02328, EC 2.7.7.24). Catalysed by glucose-1-phosphate thymidylyltransferase: rfbA (G7057_08240), G7057_08320.
2. dTDP-glucose <=> dTDP-4-oxo-6-deoxy-D-glucose. dTDP-glucose <=> dTDP-4-oxo-6-deoxy-D-glucose + H2O (R06513, EC 4.2.1.46). Catalysed by dTDP-glucose 4,6-dehydratase: rfbB (G7057_08245).
3. dTDP-4-oxo-6-deoxy-D-glucose <=> dTDP-4-dehydro-beta-L-rhamnose. Reaction R06514. No gene is listed for this step.
4. dTDP-4-dehydro-beta-L-rhamnose <=> dTDP-L-rhamnose. Reaction R02777. No gene is listed for this step.

[UDP-GalNAcA biosynthesis, UDP-GlcNAc => UDP-GalNAcA (module M01036, partly present)]
1. UDP-N-acetyl-alpha-D-glucosamine <=> UDP-N-acetyl-2-amino-2-deoxy-D-glucuronate. UDP-N-acetyl-alpha-D-glucosamine + 2 NAD+ + H2O <=> UDP-N-acetyl-2-amino-2-deoxy-D-glucuronate + 2 NADH + 2 H+ (R00421, EC 1.1.1.136). Catalysed by UDP-N-acetyl-D-glucosamine/UDP-N-acetyl-D-galactosamine dehydrogenase: G7057_08340.
2. UDP-N-acetyl-2-amino-2-deoxy-D-glucuronate <=> UDP-N-acetyl-D-galactosaminuronic acid. Reaction R08706. No gene is listed for this step.
3. From the substrate of step 1: UDP-N-acetyl-alpha-D-glucosamine <=> UDP-N-acetyl-D-galactosamine. Reaction R00418. No gene is listed for this step.
4. UDP-N-acetyl-D-galactosamine <=> UDP-N-acetyl-D-galactosaminuronic acid. UDP-N-acetyl-D-galactosamine + 2 NAD+ + H2O <=> UDP-N-acetyl-D-galactosaminuronic acid + 2 NADH + 2 H+ (R06894, EC 1.1.1.-). Catalysed by UDP-N-acetyl-D-glucosamine/UDP-N-acetyl-D-galactosamine dehydrogenase: G7057_08340.

[Further reactions]
  3-Oxohexanoyl-CoA <=> Butanoyl-CoA + Acetyl-CoA. Acetyl-CoA + Butanoyl-CoA <=> CoA + 3-Oxohexanoyl-CoA (R01177, EC 2.3.1.9). Catalysed by acetyl-CoA C-acetyltransferase: G7057_01855, G7057_08230.
  Catechol <=> 2-Hydroxymuconate semialdehyde. Catechol + Oxygen <=> 2-Hydroxymuconate semialdehyde (R00816, EC 1.13.11.2). Catalysed by catechol 2,3-dioxygenase: G7057_10815.
  2-Hydroxymuconate <=> gamma-Oxalocrotonate (R03966, EC 5.3.2.6). Catalysed by 4-oxalocrotonate tautomerase: G7057_06805.
  Acetaldehyde <=> Acetyl-CoA. Acetaldehyde + CoA + NAD+ <=> Acetyl-CoA + NADH + H+ (R00228, EC 1.2.1.10). Catalysed by acetaldehyde dehydrogenase / alcohol dehydrogenase: adhE (G7057_10110).
  4-Methylcatechol <=> 2-Hydroxy-5-methyl-cis,cis-muconic semialdehyde. 4-Methylcatechol + Oxygen <=> 2-Hydroxy-5-methyl-cis,cis-muconic semialdehyde (R05295, EC 1.13.11.2). Catalysed by catechol 2,3-dioxygenase: G7057_10815.
  2-Hydroxy-5-methyl-cis,cis-muconate <=> 2-Oxo-5-methyl-cis-muconate (R05389, EC 5.3.2.6). Catalysed by 4-oxalocrotonate tautomerase: G7057_06805.
  Pyruvate <=> Oxaloacetate. ATP + Pyruvate + HCO3- <=> ADP + Orthophosphate + Oxaloacetate (R00344, EC 6.4.1.1). Catalysed by pyruvate carboxylase: G7057_00950.
  2-Oxoglutarate <=> L-Glutamate. L-Glutamate + NADP+ + H2O <=> 2-Oxoglutarate + Ammonia + NADPH + H+ (R00248, EC 1.4.1.4). Catalysed by glutamate dehydrogenase (NADP+): gdhA (G7057_09680).
  D-Fructose 1,6-bisphosphate <=> D-Fructose 6-phosphate. D-Fructose 1,6-bisphosphate + H2O <=> D-Fructose 6-phosphate + Orthophosphate (R00762, EC 3.1.3.11). Catalysed by fructose-1,6-bisphosphatase III: G7057_00375.
  Dihydropteroate <=> Dihydrofolate. ATP + Dihydropteroate + L-Glutamate <=> ADP + Orthophosphate + Dihydrofolate (R02237, EC 6.3.2.12, 6.3.2.17). Catalysed by dihydrofolate synthase / folylpolyglutamate synthase: G7057_09435.
  Dihydrofolate <=> Tetrahydrofolate. Tetrahydrofolate + NAD+ <=> Dihydrofolate + NADH + H+ (R00936, EC 1.5.1.3). Catalysed by dihydrofolate reductase: G7057_10685; dihydrofolate reductase (trimethoprim resistance protein): G7057_01175, G7057_02725.
  Dihydrofolate <=> Tetrahydrofolate. Tetrahydrofolate + NADP+ <=> Dihydrofolate + NADPH + H+ (R00939, EC 1.5.1.3). Catalysed by dihydrofolate reductase: G7057_10685; dihydrofolate reductase (trimethoprim resistance protein): G7057_01175, G7057_02725.
  5'-Methylthioadenosine <=> 5-Methylthio-D-ribose. 5'-Methylthioadenosine + H2O <=> Adenine + 5-Methylthio-D-ribose (R01401, EC 3.2.2.9). Catalysed by adenosylhomocysteine nucleosidase: G7057_09270.
  Geranylgeranyl diphosphate <=> Prephytoene diphosphate. 2 Geranylgeranyl diphosphate <=> Diphosphate + Prephytoene diphosphate (R02065, EC 2.5.1.32). Catalysed by 15-cis-phytoene synthase: G7057_06050, G7057_06195.
  Prephytoene diphosphate <=> 15-cis-Phytoene. Prephytoene diphosphate <=> Diphosphate + 15-cis-Phytoene (R04218, EC 2.5.1.32). Catalysed by 15-cis-phytoene synthase: G7057_06050, G7057_06195.
  D-Fructose 6-phosphate <=> D-Fructose 1,6-bisphosphate. ATP + D-Fructose 6-phosphate <=> ADP + D-Fructose 1,6-bisphosphate (R00756, EC 2.7.1.11). Catalysed by 6-phosphofructokinase 1: pfkA (G7057_10355).
  5-Oxopentanoate <=> Glutarate. 5-Oxopentanoate + NAD+ + H2O <=> Glutarate + NADH + H+ (R02401, EC 1.2.1.20). Catalysed by succinate-semialdehyde dehydrogenase / glutarate-semialdehyde dehydrogenase: G7057_08920.
  L-Glutamate <=> L-Glutamyl-tRNA(Glu). tRNA(Glu) + L-Glutamate + ATP <=> L-Glutamyl-tRNA(Glu) + Diphosphate + AMP (R05578, EC 6.1.1.24). Catalysed by nondiscriminating glutamyl-tRNA synthetase: G7057_05000.
  Coproporphyrinogen III <=> Protoporphyrinogen IX. Coproporphyrinogen III + 2 S-Adenosyl-L-methionine <=> Protoporphyrinogen IX + 2 CO2 + 2 L-Methionine + 2 5'-Deoxyadenosine (R06895, EC 1.3.98.3). Catalysed by oxygen-independent coproporphyrinogen III oxidase: G7057_10580.
  Protoporphyrinogen IX <=> Protoporphyrin. Protoporphyrinogen IX + 3 Oxygen <=> Protoporphyrin + 3 Hydrogen peroxide (R03222, EC 1.3.3.4). Catalysed by protoporphyrinogen/coproporphyrinogen III oxidase: hemG (G7057_08925).
  Uridine <=> alpha-D-Ribose 1-phosphate. Uridine + Orthophosphate <=> Uracil + alpha-D-Ribose 1-phosphate (R01876, EC 2.4.2.2). Catalysed by pyrimidine-nucleoside phosphorylase: G7057_01455.
  Guanosine <=> alpha-D-Ribose 1-phosphate. Guanosine + Orthophosphate <=> Guanine + alpha-D-Ribose 1-phosphate (R02147, EC 2.4.2.1). Catalysed by purine-nucleoside phosphorylase: G7057_10385; purine-nucleoside phosphorylase: deoD (G7057_10715).
  Adenylyl-[sulfur-carrier protein] <=> Thiocarboxy-[sulfur-carrier protein]. [Enzyme]-S-sulfanylcysteine + Adenylyl-[sulfur-carrier protein] + Reduced acceptor <=> AMP + Thiocarboxy-[sulfur-carrier protein] + [Enzyme]-cysteine + Acceptor (R07461, EC 2.8.1.4). Catalysed by tRNA uracil 4-sulfurtransferase: thiI (G7057_09420).
  N-Acetyl-L-2-amino-6-oxopimelate <=> N6-Acetyl-LL-2,6-diaminoheptanedioate. N6-Acetyl-LL-2,6-diaminoheptanedioate + 2-Oxoglutarate <=> N-Acetyl-L-2-amino-6-oxopimelate + L-Glutamate (R04467, EC 2.6.1.-). Catalysed by aminotransferase: G7057_04425.
  D-Xylulose <=> D-Xylulose 5-phosphate. ATP + D-Xylulose <=> ADP + D-Xylulose 5-phosphate (R01639, EC 2.7.1.17). Catalysed by xylulokinase: xylB (G7057_06900).
  Cob(II)yrinate a,c diamide <=> Adenosyl cobyrinate a,c diamide. 2 ATP + 2 Cob(II)yrinate a,c diamide + [Reduced NADPH---hemoprotein reductase] <=> 2 Triphosphate + 2 Adenosyl cobyrinate a,c diamide + [Oxidized NADPH---hemoprotein reductase] (R12184, EC 2.5.1.17). Catalysed by cob(I)alamin adenosyltransferase: G7057_03500.
  Coproporphyrinogen III <=> Coproporphyrin III. Coproporphyrinogen III + 3 Oxygen <=> Coproporphyrin III + 3 Hydrogen peroxide (R04178, EC 1.3.3.15). Catalysed by protoporphyrinogen/coproporphyrinogen III oxidase: hemG.
  Oxaloacetate + Propanoyl-CoA <=> 2-Methylcitrate. 2-Methylcitrate + CoA <=> Propanoyl-CoA + Oxaloacetate + H2O (R00931, EC 2.3.3.5). Catalysed by 2-methylcitrate synthase: G7057_00455.
  (Z)-But-2-ene-1,2,3-tricarboxylate <=> (2S,3R)-3-Hydroxybutane-1,2,3-tricarboxylate. (2S,3R)-3-Hydroxybutane-1,2,3-tricarboxylate <=> (Z)-But-2-ene-1,2,3-tricarboxylate + H2O (R04425, EC 4.2.1.99). Catalysed by aconitate hydratase A / 2-methylisocitrate dehydratase: acnA.
  L-Leucine <=> 4-Methyl-2-oxopentanoate. L-Leucine + 2-Oxoglutarate <=> 4-Methyl-2-oxopentanoate + L-Glutamate (R01090, EC 2.6.1.42). Catalysed by branched-chain amino acid aminotransferase: G7057_00345.
  D-Fructose 6-phosphate <=> D-Mannose 6-phosphate. D-Mannose 6-phosphate <=> D-Fructose 6-phosphate (R00772, EC 5.3.1.8). Catalysed by mannose-6-phosphate isomerase: manA (G7057_05315).
  4-(Cytidine 5'-diphospho)-2-C-methyl-D-erythritol <=> 2-Phospho-4-(cytidine 5'-diphospho)-2-C-methyl-D-erythritol. 4-(Cytidine 5'-diphospho)-2-C-methyl-D-erythritol + ATP <=> 2-Phospho-4-(cytidine 5'-diphospho)-2-C-methyl-D-erythritol + ADP (R05634, EC 2.7.1.148). Catalysed by 4-diphosphocytidyl-2-C-methyl-D-erythritol kinase: G7057_03105.
  Anthraniloyl-CoA <=> 2-Methylquinolin-4-ol. Anthraniloyl-CoA + 2 Malonyl-CoA <=> 2-Methylquinolin-4-ol + 3 CO2 + 3 CoA (R12049, EC 2.3.1.-). Catalysed by acyl carrier protein: acpP (G7057_09940), G7057_11395.
  Indoleglycerol phosphate <=> Indole. Indoleglycerol phosphate <=> Indole + D-Glyceraldehyde 3-phosphate (R02340, EC 4.2.1.20). Catalysed by tryptophan synthase alpha chain: G7057_07720; tryptophan synthase beta chain: trpB.
  2-Dehydropantoate <=> (R)-Pantoate. (R)-Pantoate + NADP+ <=> 2-Dehydropantoate + NADPH + H+ (R02472, EC 1.1.1.169). Catalysed by 2-dehydropantoate 2-reductase: G7057_01820.
  5,10-Methylenetetrahydrofolate <=> 5-Methyltetrahydrofolate. 5-Methyltetrahydrofolate + NAD+ <=> 5,10-Methylenetetrahydrofolate + NADH + H+ (R07168, EC 1.5.1.54). Catalysed by methylenetetrahydrofolate reductase (NADH): metF (G7057_07985).
  2-Oxo-3-hydroxy-4-phosphobutanoate <=> O-Phospho-4-hydroxy-L-threonine. O-Phospho-4-hydroxy-L-threonine + 2-Oxoglutarate <=> 2-Oxo-3-hydroxy-4-phosphobutanoate + L-Glutamate (R05085, EC 2.6.1.52). Catalysed by phosphoserine aminotransferase: serC.
  Inosine <=> Hypoxanthine. Inosine + Orthophosphate <=> Hypoxanthine + alpha-D-Ribose 1-phosphate (R01863, EC 2.4.2.1). Catalysed by purine-nucleoside phosphorylase: G7057_10385; purine-nucleoside phosphorylase: deoD.
  Thiamin monophosphate <=> Thiamine. Thiamin monophosphate + H2O <=> Thiamine + Orthophosphate (R02135, EC 3.1.3.100). Catalysed by ribosome biogenesis GTPase / thiamine phosphate phosphatase: rsgA (G7057_09900).
  Thiamine <=> Thiamin diphosphate. ATP + Thiamine <=> AMP + Thiamin diphosphate (R00619, EC 2.7.6.2). Catalysed by thiamine pyrophosphokinase: G7057_09910.
  UDP-N-acetyl-alpha-D-glucosamine <=> UDP-2-acetamido-4-dehydro-2,6-dideoxyglucose. UDP-N-acetyl-alpha-D-glucosamine <=> UDP-2-acetamido-4-dehydro-2,6-dideoxyglucose + H2O (R10266, EC 4.2.1.135). Catalysed by UDP-N-acetylglucosamine 4,6-dehydratase: G7057_08270.
  L-Threonine <=> 2-Oxobutanoate. L-Threonine <=> 2-Oxobutanoate + Ammonia (R00996, EC 4.3.1.19). Catalysed by threonine dehydratase: ilvA (G7057_10875).
  Ammonia <=> L-Glutamine. ATP + L-Glutamate + Ammonia <=> ADP + Orthophosphate + L-Glutamine (R00253, EC 6.3.1.2). Catalysed by glutamine synthetase: glnA (G7057_05085).
  O-Phospho-L-homoserine <=> L-Threonine. O-Phospho-L-homoserine + H2O <=> L-Threonine + Orthophosphate (R01466, EC 4.2.3.1). Catalysed by threonine synthase: G7057_01750.
  D-Galacturonate <=> D-Tagaturonate (R01983, EC 5.3.1.12). Catalysed by glucuronate isomerase: uxaC.
  L-Serine <=> Pyruvate. L-Serine <=> Pyruvate + Ammonia (R00220, EC 4.3.1.17, 4.3.1.19). Catalysed by L-serine dehydratase: G7057_01465, sdaAA (G7057_01470); threonine dehydratase: ilvA.
  L-Glutamate + L-Cysteine <=> gamma-L-Glutamyl-L-cysteine. ATP + L-Glutamate + L-Cysteine <=> ADP + Orthophosphate + gamma-L-Glutamyl-L-cysteine (R00894, EC 6.3.2.2). Catalysed by glutamate---cysteine ligase / glutathione synthase: gshAB (G7057_09555).
  UDP-N-acetyl-2-amino-2-deoxy-D-glucuronate <=> UDP-2-acetamido-2-deoxy-alpha-D-ribo-hex-3-uluronate. UDP-N-acetyl-2-amino-2-deoxy-D-glucuronate + NAD+ <=> UDP-2-acetamido-2-deoxy-alpha-D-ribo-hex-3-uluronate + NADH + H+ (R10140, EC 1.1.1.335). Catalysed by UDP-N-acetyl-2-amino-2-deoxyglucuronate dehydrogenase: G7057_03175.
  Decaprenol phosphate + UDP-N-acetyl-D-glucosamine <=> GlcNAc-pyrophosphoryldecaprenol. UDP-N-acetyl-D-glucosamine + Decaprenol phosphate <=> UMP + GlcNAc-pyrophosphoryldecaprenol (R12075, EC 2.7.8.35). Catalysed by UDP-GlcNAc:undecaprenyl-phosphate/decaprenyl-phosphate GlcNAc-1-phosphate transferase: G7057_07015.
  S-Adenosyl-L-methionine <=> S-Adenosyl-L-homocysteine. S-Adenosyl-L-methionine + DNA cytosine <=> S-Adenosyl-L-homocysteine + 5-Methylcytosine in DNA (R04858, EC 2.1.1.37). Catalysed by DNA (cytosine-5)-methyltransferase 1: G7057_01045.
  1D-myo-Inositol 3-phosphate <=> myo-Inositol. 1D-myo-Inositol 3-phosphate + H2O <=> myo-Inositol + Orthophosphate (R01187, EC 3.1.3.25). Catalysed by myo-inositol-1(or 4)-monophosphatase: G7057_09710.
  Serotonin <=> N-Acetylserotonin. Acetyl-CoA + Serotonin <=> CoA + N-Acetylserotonin (R02911, EC 2.3.1.87). Catalysed by aralkylamine N-acetyltransferase: G7057_02175.
  1-Acyl-sn-glycerol 3-phosphate <=> Phosphatidate. Phosphatidate + CoA <=> 1-Acyl-sn-glycerol 3-phosphate + Acyl-CoA (R02241, EC 2.3.1.51). Catalysed by 1-acyl-sn-glycerol-3-phosphate acyltransferase: G7057_11165.
  (S)-1-Pyrroline-5-carboxylate <=> L-Proline. L-Proline + NAD+ <=> (S)-1-Pyrroline-5-carboxylate + NADH + H+ (R01248, EC 1.5.1.2). Catalysed by pyrroline-5-carboxylate reductase: proC.
  Succinate semialdehyde <=> Succinate. Succinate semialdehyde + NAD+ + H2O <=> Succinate + NADH + H+ (R00713, EC 1.2.1.16). Catalysed by succinate-semialdehyde dehydrogenase / glutarate-semialdehyde dehydrogenase: G7057_08920.
  Succinate semialdehyde <=> Succinate. Succinate semialdehyde + NADP+ + H2O <=> Succinate + NADPH + H+ (R00714, EC 1.2.1.16, 1.2.1.79). Catalysed by succinate-semialdehyde dehydrogenase / glutarate-semialdehyde dehydrogenase: G7057_08920.
  Pectin <=> Pectate. Pectin + n H2O <=> n Methanol + Pectate (R02362, EC 3.1.1.11). Catalysed by pectinesterase: G7057_06660.
  Dihydrolipoylprotein <=> Enzyme N6-(dihydrolipoyl)lysine. Dihydrolipoylprotein + Lipoyl-carrier protein E2 <=> Glycine cleavage system H + Enzyme N6-(dihydrolipoyl)lysine (R12432, EC 2.3.1.204). Catalysed by lipoyl-[GcvH]:protein N-lipoyltransferase: G7057_04365.
  L-Arogenate <=> L-Phenylalanine. L-Arogenate <=> L-Phenylalanine + H2O + CO2 (R00691, EC 4.2.1.51). Catalysed by chorismate mutase / prephenate dehydratase: G7057_01545.
  gamma-L-Glutamyl-L-cysteine <=> Glutathione. ATP + gamma-L-Glutamyl-L-cysteine + Glycine <=> ADP + Orthophosphate + Glutathione (R00497, EC 6.3.2.3). Catalysed by glutamate---cysteine ligase / glutathione synthase: gshAB.
  D-Ribose 5-phosphate <=> 5-Phospho-alpha-D-ribose 1-diphosphate. ATP + D-Ribose 5-phosphate <=> AMP + 5-Phospho-alpha-D-ribose 1-diphosphate (R01049, EC 2.7.6.1). Catalysed by ribose-phosphate pyrophosphokinase: G7057_03075.
  D-Ribose 5-phosphate + D-Glyceraldehyde 3-phosphate + L-Glutamine <=> Pyridoxal phosphate. D-Ribose 5-phosphate + D-Glyceraldehyde 3-phosphate + L-Glutamine <=> Pyridoxal phosphate + L-Glutamate + 3 H2O + Orthophosphate (R10089, EC 4.3.3.6). Catalysed by pyridoxal 5'-phosphate synthase pdxS subunit: pdxS (G7057_01295).
  2-Oxoadipate <=> Glutaryl-CoA. 2-Oxoadipate + CoA + NAD+ <=> Glutaryl-CoA + CO2 + NADH + H+ (R01933, EC 1.2.1.-). Catalysed by dihydrolipoyl dehydrogenase: lpdA.
  Glucosyl-4,4'-diaponeurosporenoate <=> Staphyloxanthin (R07656, EC 2.3.1.-). Catalysed by glycosyl-4,4'-diaponeurosporenoate acyltransferase: G7057_06040.
  Malonyl-[acyl-carrier protein] + Hexadecanoyl-[acp] <=> 3-Oxostearoyl-[acp]. Hexadecanoyl-[acp] + Malonyl-[acyl-carrier protein] <=> 3-Oxostearoyl-[acp] + Acyl-carrier protein + CO2 (R07762, EC 2.3.1.179). Catalysed by 3-oxoacyl-[acyl-carrier-protein] synthase II: fabF.
  3-Oxostearoyl-[acp] <=> (3R)-3-Hydroxyoctadecanoyl-[acyl-carrier protein]. 3-Oxostearoyl-[acp] + NADPH + H+ <=> (3R)-3-Hydroxyoctadecanoyl-[acyl-carrier protein] + NADP+ (R07763, EC 1.1.1.100). Catalysed by 3-oxoacyl-[acyl-carrier protein] reductase: G7057_01615, G7057_10275, fabG.
  (3R)-3-Hydroxyoctadecanoyl-[acyl-carrier protein] <=> (2E)-Octadecenoyl-[acp]. (3R)-3-Hydroxyoctadecanoyl-[acyl-carrier protein] <=> (2E)-Octadecenoyl-[acp] + H2O (R07764, EC 2.3.1.-, 4.2.1.-). Catalysed by 3-hydroxyacyl-[acyl-carrier-protein] dehydratase: fabZ.
  (2E)-Octadecenoyl-[acp] <=> Octadecanoyl-[acyl-carrier protein]. (2E)-Octadecenoyl-[acp] + NADH + H+ <=> Octadecanoyl-[acyl-carrier protein] + NAD+ (R07765, EC 1.3.1.9). Catalysed by enoyl-[acyl-carrier protein] reductase II: fabK.
  Octanoic acid <=> [Lipoyl-carrier protein E2]-N6-octanoyl-L-lysine. ATP + Octanoic acid + Lipoyl-carrier protein E2 <=> [Lipoyl-carrier protein E2]-N6-octanoyl-L-lysine + AMP + Diphosphate (R12429, EC 6.3.1.20). Catalysed by lipoate---protein ligase: G7057_08935.
  Retinol <=> Retinal. Retinol + NAD+ <=> Retinal + NADH + H+ (R02124, EC 1.1.1.1). Catalysed by alcohol dehydrogenase, propanol-preferring: G7057_00280.
  CoA <=> Acyl-carrier protein. CoA + Apo-[acyl-carrier protein] <=> Adenosine 3',5'-bisphosphate + Acyl-carrier protein (R01625, EC 2.7.8.7). Catalysed by holo-[acyl-carrier protein] synthase: G7057_04270.
